Fructose and mannose metabolism in Bacteroides clarus YIT 12056
Subsystem of AGORA2 Bacteroides clarus YIT 12056, a genome-scale metabolic model of Bacteroides clarus YIT 12056, version 2.01. It holds 14 reactions and 20 genes.

1. D-Fructose 1-Phosphate D-Glyceraldehyde-3-Phosphate-Lyase (FBA2), EC 4.1.2.13
   D-Fructose 1-phosphate <=> Dihydroxyacetone phosphate + D-Glyceraldehyde  (cytosol)
   Genes: g.3280.peg.856

2. Rhamnulose-1-phosphate aldolase (RMPA), EC 4.1.2.19
   L-Rhamnulose 1-phosphate <=> Dihydroxyacetone phosphate + (S)-lactaldehyde  (cytosol)
   Genes: g.3280.peg.155

3. Triokinase (TRIOK), EC 2.7.1.28
   ATP + D-Glyceraldehyde => ADP + Glyceraldehyde 3-phosphate + proton  (cytosol)
   Genes: g.3280.peg.3065

4. Hexokinase (D-Mannose:ATP) (HEX4), EC 2.7.1.1, 2.7.1.7
   ATP + D-Mannose => ADP + proton + D-Mannose 6-phosphate  (cytosol)

5. Mannose-6-Phosphate Isomerase (MAN6PI), EC 5.3.1.8
   D-Mannose 6-phosphate <=> D-Fructose 6-phosphate  (cytosol)
   Genes: g.3280.peg.2169 or g.3280.peg.101

6. Phosphomannomutase (PMANM), EC 5.4.2.8
   D-Mannose 1-phosphate <=> D-Mannose 6-phosphate  (cytosol)
   Genes: g.3280.peg.1244

7. Mannose-1-Phosphate Guanylyltransferase (GDP) (MAN1PT2), EC 2.7.7.22
   GDP + proton + D-Mannose 1-phosphate => GDP-alpha-D-mannose(2-) + hydrogenphosphate  (cytosol)
   Genes: g.3280.peg.1528 or g.3280.peg.1528

8. GDP-D-Mannose Dehydratase (GMAND), EC 4.2.1.47
   GDP-alpha-D-mannose(2-) => GDP-4-dehydro-6-deoxy-alpha-D-mannose(2-) + Water  (cytosol)
   Genes: g.3280.peg.2098 or g.3280.peg.2650

9. GDP-L-Fucose Synthase (GFUCS), EC 1.1.1.271
   GDP-4-dehydro-6-deoxy-alpha-D-mannose(2-) + proton + Nicotinamide adenine dinucleotide phosphate - reduced => GDP-L-fucose(2-) + Nicotinamide adenine dinucleotide phosphate  (cytosol)
   Genes: g.3280.peg.2083 or g.3280.peg.2365

10. Alpha-galactosidase (EC 3.2.1.22) (MANA4)
   Water + mannotriose (beta-1,4) <=> D-Galactose + Melibiose  (cytosol)
   Genes: g.3280.peg.1198 or g.3280.peg.1263 or g.3280.peg.1281 or g.3280.peg.1881

11. L-rhamnose isomerase (RMI), EC 5.3.1.14
   L-Rhamnose <=> L-Rhamnulose  (cytosol)
   Genes: g.3280.peg.840 or g.3280.peg.840

12. rhamnulokinase (RMK), EC 2.7.1.5
   ATP + L-Rhamnulose => ADP + proton + L-Rhamnulose 1-phosphate  (cytosol)
   Genes: g.3280.peg.674

13. xylose isomerase (XYLI2), EC 5.3.1.5
   D-glucose <=> D-Fructose  (cytosol)
   Genes: g.3280.peg.2637 or (g.3280.peg.2414 or g.3280.peg.174)

14. Hexokinase (D-Fructose:ATP) (HEX7), EC 2.7.1.1, 2.7.1.4
   ATP + D-Fructose => ADP + D-Fructose 6-phosphate + proton  (cytosol)